ASYNPD (opencobra/COBRA.papers): Methionine and cysteine metabolism
Organism: Homo sapiens
26 reactions and 22 genes.

reaction | equation | compartment | EC | gene rule | PMID
r0142: Sulfite:Oxygen Oxidoreductase | H2O + Oxygen + Sulfite => Hydrogen Peroxide + Sulfate | mitochondrion | 1.8.3.1 | SUOX | 12763039, 16475804, 17459792
r0281: Putrescine:Oxygen Oxidoreductase (Deaminating) | H2O + Oxygen + Putrescine => Ammonium + Hydrogen Peroxide + 4-Aminobutanal | extracellular space | 1.4.3.6 | AOC1 | 12072962, 15795708, 17006978, 6403048
RE2640C: N-Acyl-Aliphatic-L-Amino Acid Amidohydrolase | H2O + N-Acetylmethionine <=> Acetate + L-Methionine | cytosol | 3.5.1.14 | ACY1 | 9518469
METAT: Methionine Adenosyltransferase | H2O + ATP + L-Methionine => Orthophosphate + S-Adenosyl-L-Methionine + Diphosphate | cytosol | 2.5.1.6 | MAT1A or (MAT2B and MAT2A) or (MAT2B and MAT2A) | -
HMR_3915: Histamine N-Methyltransferase | S-Adenosyl-L-Methionine + 5,6,7,8-Tetrahydrofolate => S-Adenosyl-L-Homocysteine + 5-Methyltetrahydrofolate | cytosol | 2.1.1.8 | HNMT | -
METS: Methionine Synthase | 5-Methyltetrahydrofolate + L-Homocysteine => H+ + L-Methionine + 5,6,7,8-Tetrahydrofolate | cytosol | 2.1.1.13 | MTR | 8968736, 9013615
METTRANSc: Methionine Transaminase | Pyruvate + L-Methionine <=> L-Alanine + 4-Methyl-Thio-Oxo-Butyrate | cytosol | 3.1.1.3 | - | 1770796, 3689352, 7848263, 619045
METDECARc: Methionine Decarboxylase | H+ + 4-Methyl-Thio-Oxo-Butyrate => CO2 + 3-Methyl-Thio-Propionate | cytosol | 3.1.1.3 | - | 100496, 619045
UNK3r: 2-Keto-4-Methylthiobutyrate Transamination, Reversible | L-Glutamate + 2-Keto-4-Methylthiobutyrate <=> 2-Oxoglutarate + L-Methionine | cytosol | - | - | -
3SALATAi: 3-Sulfino-Alanine Transaminase (Irreversible) | H+ + 2-Oxoglutarate + 3-Sulfino-L-Alanine => L-Glutamate + 3-Sulfinopyruvate | cytosol | 2.6.1.1 | GOT1 | 3346220
3SPYRSP: 3-Sulfinopyruvate Hydrolase (Spotaneous Reaction) | H2O + 3-Sulfinopyruvate => H+ + Pyruvate + Sulfite | cytosol | 3.13.1 | - | 3346220
r0193: L-Cysteine L-Homocysteine-Lyase (Deaminating) | H2O + L-Cysteine <=> Ammonium + H+ + Pyruvate + Hydrosulfide | cytosol | 4.4.1.1 | CTH | 10212249, 629532
r0210: L-Serine Hydro-Lyase (Adding Homocysteine) | H+ + L-Serine + Hydrosulfide => H2O + L-Cysteine | cytosol | 4.2.1.22 | CBS or LOC102724560 | 681363
CYSGLTH: Glutathione:Cystine Oxidoreductase | L-Cystine + 2 Reduced Glutathione <=> 2 L-Cysteine + Glutathione Disulfide (Oxidized Glutathione) | cytosol | 1.8.4.4 | - | 15189131, 932033
r0027: NADPH:Coa-Glutathione Oxidoreductase | NADP+ + 2 L-Cysteine <=> H+ + NADPH + L-Cystine | cytosol | 1.8.1.9 | TXNRD2 or TXNRD1 | 18042542
HMR_3996: L-Cysteine:NAD+ Oxidoreductase; | NAD+ + 2 L-Cysteine => H+ + NADH + L-Cystine | cytosol | 1.8.1.6 | - | -
CYSTS_H2S: Cystathionine Beta-Synthase (sulfide-forming) | L-Cysteine + L-Homocysteine <=> Hydrosulfide + L-Cystathionine | cytosol | - | - | -
CYSTGL: Cystathionine G-Lyase | H2O + L-Cystathionine => Ammonium + 2-Oxobutanoate + L-Cysteine | cytosol | 4.4.1.1 | CTH or CTH | 10727430, 15189131
SULFOX: Sulfite Oxidase | H2O [cytosol] + Sulfite [cytosol] + 2 Ferricytochrome C [mitochondrion] => 2 H+ [cytosol] + 2 Ferrocytochrome C [mitochondrion] + Sulfate [cytosol] | several | 1.8.2.1 | SUOX | 14729666
AHC: Adenosylhomocysteinase | H2O + S-Adenosyl-L-Homocysteine <=> Adenosine + L-Homocysteine | cytosol | 3.3.1.1 | AHCY or AHCYL1 or AHCYL1 | 12590576, 2596825
CYSTS: Cystathionine Beta-Synthase | L-Serine + L-Homocysteine => H2O + L-Cystathionine | cytosol | 4.2.1.22 | CBS | 681363, 9790750
HMR_4701: S-Adenosyl-L-Methionine:Sarcosine N-Methyltransferase | H+ + S-Adenosyl-L-Homocysteine + N,N-Dimethylglycine => S-Adenosyl-L-Methionine + Sarcosine | cytosol | 1.5.8.4 | SARDH or DMGDH | -
RE3009C | 3'-Phosphoadenylyl Sulfate + Reduced Thioredoxin => 2 H+ + Adenosine 3,5-Bismonophosphate + Sulfite + Oxidized Thioredoxin | cytosol | - | SULT1A3 | -
r0060: L-Serine Ammonia-Lyase Ec:4.3.1.17 | L-Serine => Ammonium + Pyruvate | cytosol | 4.3.1.17 | SDS | 4433562
HMR_5387: 5- (Methylthio)-2, 3-Dioxopentyl-Phosphate Phosphohydrolase (Isomerizing) | H2O + 2,3-Diketo-5-Methylthio-1-Phosphopentane => Orthophosphate + 1,2-Dihydroxy-5-(Methylthio)Pent-1-En-3-One | cytosol | 3.1.3.77 | ENOPH1 | -
HMR_5389: 1, 2-Dihydroxy-5- (Methylthio)Pent-1-En-3-One:Oxygen Oxidoreductase (Formate-Forming) | Oxygen + 1,2-Dihydroxy-5-(Methylthio)Pent-1-En-3-One => 2 H+ + Formate + 2-Keto-4-Methylthiobutyrate | cytosol | 1.13.11.54 | ADI1 | -